Model Exported from COBRA Toolbox (pwendering/COMMIT), a genome-scale metabolic model of an organism or community that the file does not name: subsystems with one or two reactions
The model file names no subsystems; reactions are grouped by the subsystem or pathway that their identifiers have in BiGG, VMH, KEGG or MetaCyc, so a group may be only a fragment of its pathway.

1. RXN-19882_c
   trans-cinnamate + ETF-Reduced => H+ + Phenylpropanoate + ETF-Oxidized  (cytosol)
   Genes: Soil768D1|Soil768D1.peg.1856
Subsystem: L-phenylalanine degradation VI (Stickland reaction)

1. Butanoate:CoA ligase (AMP-forming)
   CoA + ATP + Butyrate => Diphosphate + AMP + Butanoyl-CoA  (cytosol)
   Genes: Soil768D1|Soil768D1.peg.837 or Soil768D1|Soil768D1.peg.2368 or Soil768D1|Soil768D1.peg.3814
Subsystem: Butanoate metabolism

1. RXN-18529_c
   CoB-CoM heterodisulfide + 2 Formate + 4 Oxidized ferredoxin => 2 CO2 + coenzyme M + coenzyme B + 4 Reduced ferredoxin  (cytosol)
   Genes: Soil768D1|Soil768D1.peg.1909
Subsystem: coenzyme B/coenzyme M regeneration V (formate-dependent)

1. L-Aspartate-4-semialdehyde:NAD+ oxidoreductase
   H2O + L-Aspartate 4-semialdehyde + NAD+ => 2 H+ + NADH + L-Aspartate  (cytosol)
   Genes: Soil768D1|Soil768D1.peg.3467
Subsystem: ectoine degradation